One subsystem of KBase model GCF_000165485.1, a genome-scale metabolic model of Allostigmatella aurantiaca DW4/3-1: 3 reactions and 3 genes.
The model file names no subsystems; reactions are grouped by the subsystem or pathway that their identifiers have in BiGG, VMH, KEGG or MetaCyc, so a group may be only a fragment of its pathway.

- APS + trdrd → AMP + H+ + Sulfite + trdox in the cytosol. AMP,sulfite:thioredoxin-disulfide oxidoreductase(adenosine-5'-phosphosulfate-forming) (EC 1.8.4.10), encoded by STAUR_RS14430.
- 3 H2O + 3 NADP + H2S ⇌ 3 NADPH + 3 H+ + Sulfite in the cytosol. hydrogen-sulfide:NADP+ oxidoreductase (EC 1.8.1.2, 1.8.2.2), encoded by STAUR_RS14400 and STAUR_RS14405.
- 3-phosphoadenylylsulfate + trdrd → Adenosine 3-5-bisphosphate + H+ + Sulfite + trdox in the cytosol. adenosine 3',5'-bisphosphate,sulfite:oxidized-thioredoxin oxidoreductase (3'-phosphoadenosine-5'-phosphosulfate -forming) (EC 1.8.4.8), encoded by STAUR_RS14430.

Genes: STAUR_RS14430, STAUR_RS14400, STAUR_RS14405

Subsystem: Sulfur metabolism